One subsystem of Model Exported from COBRA Toolbox (emilpaulitz/PCM), a genome-scale metabolic model of an organism or community that the file does not name: 7 reactions and 107 genes (part 8 of 19).

(continued) AtCg00220 and AtCg00300 and AtCg00550 and AtCg00560 and AtCg00570 and AtCg00580 and AtCg00690 and AtCg00700) or (ATTaz_0_CG10110 and ATTaz_0_CG10310 and ATTaz_0_CG10360 and ATTaz_0_CG10700 and ATTaz_0_CG10860 and ATTaz_0_1G15460 and ATTaz_0_1G42060 and ATTaz_0_1G59500 and ATTaz_0_1G70150 and ATTaz_0_2G13910 and ATTaz_0_2G29660 and ATTaz_0_3G30370 and ATTaz_0_4G28460 and ATTaz_0_5G64940 and AtCg00070 and AtCg00080 and AtCg00220 and AtCg00300 and AtCg00550 and AtCg00560 and AtCg00570 and AtCg00580 and AtCg00690 and AtCg00700) or (ATTaz_0_CG10110 and ATTaz_0_CG10310 and ATTaz_0_CG10360 and ATTaz_0_CG10570 and ATTaz_0_CG10990 and ATTaz_0_1G15460 and ATTaz_0_1G42060 and ATTaz_0_1G59500 and ATTaz_0_1G70150 and ATTaz_0_2G13910 and ATTaz_0_2G29660 and ATTaz_0_3G30370 and ATTaz_0_4G28460 and ATTaz_0_5G64940 and AtCg00070 and AtCg00080 and AtCg00220 and AtCg00300 and AtCg00550 and AtCg00560 and AtCg00570 and AtCg00580 and AtCg00690 and AtCg00700) or (ATTaz_0_CG10110 and ATTaz_0_CG10310 and ATTaz_0_CG10360 and ATTaz_0_CG10560 and ATTaz_0_CG11000 and ATTaz_0_1G15460 and ATTaz_0_1G42060 and ATTaz_0_1G59500 and ATTaz_0_1G70150 and ATTaz_0_2G13910 and ATTaz_0_2G29660 and ATTaz_0_3G30370 and ATTaz_0_4G28460 and ATTaz_0_5G64940 and AtCg00070 and AtCg00080 and AtCg00220 and AtCg00300 and AtCg00550 and AtCg00560 and AtCg00570 and AtCg00580 and AtCg00690 and AtCg00700) or (ATTaz_0_CG10050 and ATTaz_0_CG10250 and ATTaz_0_CG10360 and ATTaz_0_CG10560 and ATTaz_0_CG11080 and ATTaz_0_1G15460 and ATTaz_0_1G42060 and ATTaz_0_1G59500 and ATTaz_0_1G70150 and ATTaz_0_2G13910 and ATTaz_0_2G29660 and ATTaz_0_3G30370 and ATTaz_0_4G28460 and ATTaz_0_5G64940 and AtCg00070 and AtCg00080 and AtCg00220 and AtCg00300 and AtCg00550 and AtCg00560 and AtCg00570 and AtCg00580 and AtCg00690 and AtCg00700) or (ATTaz_0_CG10190 and ATTaz_0_CG10310 and ATTaz_0_CG10360 and ATTaz_0_CG10570 and ATTaz_0_CG10850 and ATTaz_0_1G15460 and ATTaz_0_1G42060 and ATTaz_0_1G59500 and ATTaz_0_1G70150 and ATTaz_0_2G13910 and ATTaz_0_2G29660 and ATTaz_0_3G30370 and ATTaz_0_4G28460 and ATTaz_0_5G64940 and AtCg00070 and AtCg00080 and AtCg00220 and AtCg00300 and AtCg00550 and AtCg00560 and AtCg00570 and AtCg00580 and AtCg00690 and AtCg00700) or (ATTaz_0_CG10190 and ATTaz_0_CG10310 and ATTaz_0_CG10360 and ATTaz_0_CG10560 and ATTaz_0_CG10860 and ATTaz_0_1G15460 and ATTaz_0_1G42060 and ATTaz_0_1G59500 and ATTaz_0_1G70150 and ATTaz_0_2G13910 and ATTaz_0_2G29660 and ATTaz_0_3G30370 and ATTaz_0_4G28460 and ATTaz_0_5G64940 and AtCg00070 and AtCg00080 and AtCg00220 and AtCg00300 and AtCg00550 and AtCg00560 and AtCg00570 and AtCg00580 and AtCg00690 and AtCg00700) or (ATTaz_0_CG10110 and ATTaz_0_CG10250 and ATTaz_0_CG10360 and ATTaz_0_CG10710 and ATTaz_0_CG10850 and ATTaz_0_1G15460 and ATTaz_0_1G42060 and ATTaz_0_1G59500 and ATTaz_0_1G70150 and ATTaz_0_2G13910 and ATTaz_0_2G29660 and ATTaz_0_3G30370 and ATTaz_0_4G28460 and ATTaz_0_5G64940 and AtCg00070 and AtCg00080 and AtCg00220 and AtCg00300 and AtCg00550 and AtCg00560 and AtCg00570 and AtCg00580 and AtCg00690 and AtCg00700) or (ATTaz_0_CG10110 and ATTaz_0_CG10250 and ATTaz_0_CG10360 and ATTaz_0_CG10700 and ATTaz_0_CG10860 and ATTaz_0_1G15460 and ATTaz_0_1G42060 and ATTaz_0_1G59500 and ATTaz_0_1G70150 and ATTaz_0_2G13910 and ATTaz_0_2G29660 and ATTaz_0_3G30370 and ATTaz_0_4G28460 and ATTaz_0_5G64940 and AtCg00070 and AtCg00080 and AtCg00220 and AtCg00300 and AtCg00550 and AtCg00560 and AtCg00570 and AtCg00580 and AtCg00690 and AtCg00700) or (ATTaz_0_CG10110 and ATTaz_0_CG10250 and ATTaz_0_CG10360 and ATTaz_0_CG10570 and ATTaz_0_CG10990 and ATTaz_0_1G15460 and ATTaz_0_1G42060 and ATTaz_0_1G59500 and ATTaz_0_1G70150 and ATTaz_0_2G13910 and ATTaz_0_2G29660 and ATTaz_0_3G30370 and ATTaz_0_4G28460 and ATTaz_0_5G64940 and AtCg00070 and AtCg00080 and AtCg00220 and AtCg00300 and AtCg00550 and AtCg00560 and AtCg00570 and AtCg00580 and AtCg00690 and AtCg00700) or (ATTaz_0_CG10110 and ATTaz_0_CG10250 and ATTaz_0_CG10360 and ATTaz_0_CG10560 and ATTaz_0_CG11000 and ATTaz_0_1G15460 and ATTaz_0_1G42060 and ATTaz_0_1G59500 and ATTaz_0_1G70150 and ATTaz_0_2G13910 and ATTaz_0_2G29660 and ATTaz_0_3G30370 and ATTaz_0_4G28460 and ATTaz_0_5G64940 and AtCg00070 and AtCg00080 and AtCg00220 and AtCg00300 and AtCg00550 and AtCg00560 and AtCg00570 and AtCg00580 and AtCg00690 and AtCg00700) or (ATTaz_0_CG10050 and ATTaz_0_CG10310 and ATTaz_0_CG10360 and ATTaz_0_CG10710 and ATTaz_0_CG10850 and ATTaz_0_1G15460 and ATTaz_0_1G42060 and ATTaz_0_1G59500 and ATTaz_0_1G70150 and ATTaz_0_2G13910 and ATTaz_0_2G29660 and ATTaz_0_3G30370 and ATTaz_0_4G28460 and ATTaz_0_5G64940 and AtCg00070 and AtCg00080 and AtCg00220 and AtCg00300 and AtCg00550 and AtCg00560 and AtCg00570 and AtCg00580 and AtCg00690 and AtCg00700) or (ATTaz_0_CG10050 and ATTaz_0_CG10310 and ATTaz_0_CG10360 and ATTaz_0_CG10700 and ATTaz_0_CG10860 and ATTaz_0_1G15460 and ATTaz_0_1G42060 and ATTaz_0_1G59500 and ATTaz_0_1G70150 and ATTaz_0_2G13910 and ATTaz_0_2G29660 and ATTaz_0_3G30370 and ATTaz_0_4G28460 and ATTaz_0_5G64940 and AtCg00070 and AtCg00080 and AtCg00220 and AtCg00300 and AtCg00550 and AtCg00560 and AtCg00570 and AtCg00580 and AtCg00690 and AtCg00700) or (ATTaz_0_CG10050 and ATTaz_0_CG10310 and ATTaz_0_CG10360 and ATTaz_0_CG10570 and ATTaz_0_CG10990 and ATTaz_0_1G15460 and ATTaz_0_1G42060 and ATTaz_0_1G59500 and ATTaz_0_1G70150 and ATTaz_0_2G13910 and ATTaz_0_2G29660 and ATTaz_0_3G30370 and ATTaz_0_4G28460 and ATTaz_0_5G64940 and AtCg00070 and AtCg00080 and AtCg00220 and AtCg00300 and AtCg00550 and AtCg00560 and AtCg00570 and AtCg00580 and AtCg00690 and AtCg00700) or (ATTaz_0_CG10050 and ATTaz_0_CG10310 and ATTaz_0_CG10360 and ATTaz_0_CG10560 and ATTaz_0_CG11000 and ATTaz_0_1G15460 and ATTaz_0_1G42060 and ATTaz_0_1G59500 and ATTaz_0_1G70150 and ATTaz_0_2G13910 and ATTaz_0_2G29660 and ATTaz_0_3G30370 and ATTaz_0_4G28460 and ATTaz_0_5G64940 and AtCg00070 and AtCg00080 and AtCg00220 and AtCg00300 and AtCg00550 and AtCg00560 and AtCg00570 and AtCg00580 and AtCg00690 and AtCg00700) or (ATTaz_0_CG10190 and ATTaz_0_CG10310 and ATTaz_0_CG10360 and ATTaz_0_CG10700 and ATTaz_0_CG10710 and ATTaz_0_1G15460 and ATTaz_0_1G42060 and ATTaz_0_1G59500 and ATTaz_0_1G70150 and ATTaz_0_2G13910 and ATTaz_0_2G29660 and ATTaz_0_3G30370 and ATTaz_0_4G28460 and ATTaz_0_5G64940 and AtCg00070 and AtCg00080 and AtCg00220 and AtCg00300 and AtCg00550 and AtCg00560 and AtCg00570 and AtCg00580 and AtCg00690 and AtCg00700) or (ATTaz_0_CG10190 and ATTaz_0_CG10250 and ATTaz_0_CG10360 and ATTaz_0_CG10570 and ATTaz_0_CG10850 and ATTaz_0_1G15460 and ATTaz_0_1G42060 and ATTaz_0_1G59500 and ATTaz_0_1G70150 and ATTaz_0_2G13910 and ATTaz_0_2G29660 and ATTaz_0_3G30370 and ATTaz_0_4G28460 and ATTaz_0_5G64940 and AtCg00070 and AtCg00080 and AtCg00220 and AtCg00300 and AtCg00550 and AtCg00560 and AtCg00570 and AtCg00580 and AtCg00690 and AtCg00700) or (ATTaz_0_CG10190 and ATTaz_0_CG10250 and ATTaz_0_CG10360 and ATTaz_0_CG10560 and ATTaz_0_CG10860 and ATTaz_0_1G15460 and ATTaz_0_1G42060 and ATTaz_0_1G59500 and ATTaz_0_1G70150 and ATTaz_0_2G13910 and ATTaz_0_2G29660 and ATTaz_0_3G30370 and ATTaz_0_4G28460 and ATTaz_0_5G64940 and AtCg00070 and AtCg00080 and AtCg00220 and AtCg00300 and AtCg00550 and AtCg00560 and AtCg00570 and AtCg00580 and AtCg00690 and AtCg00700) or (ATTaz_0_CG10050 and ATTaz_0_CG10250 and ATTaz_0_CG10360 and ATTaz_0_CG10710 and ATTaz_0_CG10850 and ATTaz_0_1G15460 and ATTaz_0_1G42060 and ATTaz_0_1G59500 and ATTaz_0_1G70150 and ATTaz_0_2G13910 and ATTaz_0_2G29660 and ATTaz_0_3G30370 and ATTaz_0_4G28460 and ATTaz_0_5G64940 and AtCg00070 and AtCg00080 and AtCg00220 and AtCg00300 and AtCg00550 and AtCg00560 and AtCg00570 and AtCg00580 and AtCg00690 and AtCg00700) or (ATTaz_0_CG10050 and ATTaz_0_CG10250 and ATTaz_0_CG10360 and ATTaz_0_CG10700 and ATTaz_0_CG10860 and ATTaz_0_1G15460 and ATTaz_0_1G42060 and ATTaz_0_1G59500 and ATTaz_0_1G70150 and ATTaz_0_2G13910 and ATTaz_0_2G29660 and ATTaz_0_3G30370 and ATTaz_0_4G28460 and ATTaz_0_5G64940 and AtCg00070 and AtCg00080 and AtCg00220 and AtCg00300 and AtCg00550 and AtCg00560 and AtCg00570 and AtCg00580 and AtCg00690 and AtCg00700) or (ATTaz_0_CG10050 and ATTaz_0_CG10250 and ATTaz_0_CG10360 and ATTaz_0_CG10570 and ATTaz_0_CG10990 and ATTaz_0_1G15460 and ATTaz_0_1G42060 and ATTaz_0_1G59500 and ATTaz_0_1G70150 and ATTaz_0_2G13910 and ATTaz_0_2G29660 and ATTaz_0_3G30370 and ATTaz_0_4G28460 and ATTaz_0_5G64940 and AtCg00070 and AtCg00080 and AtCg00220 and AtCg00300 and AtCg00550 and AtCg00560 and AtCg00570 and AtCg00580 and AtCg00690 and AtCg00700) or (ATTaz_0_CG10050 and ATTaz_0_CG10250 and ATTaz_0_CG10360 and ATTaz_0_CG10560 and ATTaz_0_CG11000 and ATTaz_0_1G15460 and ATTaz_0_1G42060 and ATTaz_0_1G59500 and ATTaz_0_1G70150 and ATTaz_0_2G13910 and ATTaz_0_2G29660 and ATTaz_0_3G30370 and ATTaz_0_4G28460 and ATTaz_0_5G64940 and AtCg00070 and AtCg00080 and AtCg00220 and AtCg00300 and AtCg00550 and AtCg00560 and AtCg00570 and AtCg00580 and AtCg00690 and AtCg00700) or (ATTaz_0_CG10190 and ATTaz_0_CG10250 and ATTaz_0_CG10360 and ATTaz_0_CG10700 and ATTaz_0_CG10710 and ATTaz_0_1G15460 and ATTaz_0_1G42060 and ATTaz_0_1G59500 and ATTaz_0_1G70150 and ATTaz_0_2G13910 and ATTaz_0_2G29660 and ATTaz_0_3G30370 and ATTaz_0_4G28460 and ATTaz_0_5G64940 and AtCg00070 and AtCg00080 and AtCg00220 and AtCg00300 and AtCg00550 and AtCg00560 and AtCg00570 and AtCg00580 and AtCg00690 and AtCg00700) or (ATTaz_0_CG10110 and ATTaz_0_CG10310 and ATTaz_0_CG10360 and ATTaz_0_CG10570 and ATTaz_0_CG10850 and ATTaz_0_1G15460 and ATTaz_0_1G42060 and ATTaz_0_1G59500 and ATTaz_0_1G70150 and ATTaz_0_2G13910 and ATTaz_0_2G29660 and ATTaz_0_3G30370 and ATTaz_0_4G28460 and ATTaz_0_5G64940 and AtCg00070 and AtCg00080 and AtCg00220 and AtCg00300 and AtCg00550 and AtCg00560 and AtCg00570 and AtCg00580 and AtCg00690 and AtCg00700) or (ATTaz_0_CG10110 and ATTaz_0_CG10310 and ATTaz_0_CG10360 and ATTaz_0_CG10560 and ATTaz_0_CG10860 and ATTaz_0_1G15460 and ATTaz_0_1G42060 and ATTaz_0_1G59500 and ATTaz_0_1G70150 and ATTaz_0_2G13910 and ATTaz_0_2G29660 and ATTaz_0_3G30370 and ATTaz_0_4G28460 and ATTaz_0_5G64940 and AtCg00070 and AtCg00080 and AtCg00220 and AtCg00300 and AtCg00550 and AtCg00560 and AtCg00570 and AtCg00580 and AtCg00690 and AtCg00700) or (ATTaz_0_CG10110 and ATTaz_0_CG10310 and ATTaz_0_CG10360 and ATTaz_0_CG10700 and ATTaz_0_CG10710 and ATTaz_0_1G15460 and ATTaz_0_1G42060 and ATTaz_0_1G59500 and ATTaz_0_1G70150 and ATTaz_0_2G13910 and ATTaz_0_2G29660 and ATTaz_0_3G30370 and ATTaz_0_4G28460 and ATTaz_0_5G64940 and AtCg00070 and AtCg00080 and AtCg00220 and AtCg00300 and AtCg00550 and AtCg00560 and AtCg00570 and AtCg00580 and AtCg00690 and AtCg00700) or (ATTaz_0_CG10110 and ATTaz_0_CG10250 and ATTaz_0_CG10360 and ATTaz_0_CG10570 and ATTaz_0_CG10850 and ATTaz_0_1G15460 and ATTaz_0_1G42060 and ATTaz_0_1G59500 and ATTaz_0_1G70150 and ATTaz_0_2G13910 and ATTaz_0_2G29660 and ATTaz_0_3G30370 and ATTaz_0_4G28460 and ATTaz_0_5G64940 and AtCg00070 and AtCg00080 and AtCg00220 and AtCg00300 and AtCg00550 and AtCg00560 and AtCg00570 and AtCg00580 and AtCg00690 and AtCg00700) or (ATTaz_0_CG10110 and ATTaz_0_CG10250 and ATTaz_0_CG10360 and ATTaz_0_CG10560 and ATTaz_0_CG10860 and ATTaz_0_1G15460 and ATTaz_0_1G42060 and ATTaz_0_1G59500 and ATTaz_0_1G70150 and ATTaz_0_2G13910 and ATTaz_0_2G29660 and ATTaz_0_3G30370 and ATTaz_0_4G28460 and ATTaz_0_5G64940 and AtCg00070 and AtCg00080 and AtCg00220 and AtCg00300 and AtCg00550 and AtCg00560 and AtCg00570 and AtCg00580 and AtCg00690 and AtCg00700) or (ATTaz_0_CG10050 and ATTaz_0_CG10310 and ATTaz_0_CG10360 and ATTaz_0_CG10570 and ATTaz_0_CG10850 and ATTaz_0_1G15460 and ATTaz_0_1G42060 and ATTaz_0_1G59500 and ATTaz_0_1G70150 and ATTaz_0_2G13910 and ATTaz_0_2G29660 and ATTaz_0_3G30370 and ATTaz_0_4G28460 and ATTaz_0_5G64940 and AtCg00070 and AtCg00080 and AtCg00220 and AtCg00300 and AtCg00550 and AtCg00560 and AtCg00570 and AtCg00580 and AtCg00690 and AtCg00700) or (ATTaz_0_CG10050 and ATTaz_0_CG10310 and ATTaz_0_CG10360 and ATTaz_0_CG10560 and ATTaz_0_CG10860 and ATTaz_0_1G15460 and ATTaz_0_1G42060 and ATTaz_0_1G59500 and ATTaz_0_1G70150 and ATTaz_0_2G13910 and ATTaz_0_2G29660 and ATTaz_0_3G30370 and ATTaz_0_4G28460 and ATTaz_0_5G64940 and AtCg00070 and AtCg00080 and AtCg00220 and AtCg00300 and AtCg00550 and AtCg00560 and AtCg00570 and AtCg00580 and AtCg00690 and AtCg00700) or (ATTaz_0_CG10190 and ATTaz_0_CG10310 and ATTaz_0_CG10360 and ATTaz_0_CG10570 and ATTaz_0_CG10700 and ATTaz_0_1G15460 and ATTaz_0_1G42060 and ATTaz_0_1G59500 and ATTaz_0_1G70150 and ATTaz_0_2G13910 and ATTaz_0_2G29660 and ATTaz_0_3G30370 and ATTaz_0_4G28460 and ATTaz_0_5G64940 and AtCg00070 and AtCg00080 and AtCg00220 and AtCg00300 and AtCg00550 and AtCg00560 and AtCg00570 and AtCg00580 and AtCg00690 and AtCg00700) or (ATTaz_0_CG10190 and ATTaz_0_CG10310 and ATTaz_0_CG10360 and ATTaz_0_CG10560 and ATTaz_0_CG10710 and ATTaz_0_1G15460 and ATTaz_0_1G42060 and ATTaz_0_1G59500 and ATTaz_0_1G70150 and ATTaz_0_2G13910 and ATTaz_0_2G29660 and ATTaz_0_3G30370 and ATTaz_0_4G28460 and ATTaz_0_5G64940 and AtCg00070 and AtCg00080 and AtCg00220 and AtCg00300 and AtCg00550 and AtCg00560 and AtCg00570 and AtCg00580 and AtCg00690 and AtCg00700) or (ATTaz_0_CG10110 and ATTaz_0_CG10250 and ATTaz_0_CG10360 and ATTaz_0_CG10700 and ATTaz_0_CG10710 and ATTaz_0_1G15460 and ATTaz_0_1G42060 and ATTaz_0_1G59500 and ATTaz_0_1G70150 and ATTaz_0_2G13910 and ATTaz_0_2G29660 and ATTaz_0_3G30370 and ATTaz_0_4G28460 and ATTaz_0_5G64940 and AtCg00070 and AtCg00080 and AtCg00220 and AtCg00300 and AtCg00550 and AtCg00560 and AtCg00570 and AtCg00580 and AtCg00690 and AtCg00700) or (ATTaz_0_CG10050 and ATTaz_0_CG10310 and ATTaz_0_CG10360 and ATTaz_0_CG10700 and ATTaz_0_CG10710 and ATTaz_0_1G15460 and ATTaz_0_1G42060 and ATTaz_0_1G59500 and ATTaz_0_1G70150 and ATTaz_0_2G13910 and ATTaz_0_2G29660 and ATTaz_0_3G30370 and ATTaz_0_4G28460 and ATTaz_0_5G64940 and AtCg00070 and AtCg00080 and AtCg00220 and AtCg00300 and AtCg00550 and AtCg00560 and AtCg00570 and AtCg00580 and AtCg00690 and AtCg00700) or (ATTaz_0_CG10050 and ATTaz_0_CG10250 and ATTaz_0_CG10360 and ATTaz_0_CG10570 and ATTaz_0_CG10850 and ATTaz_0_1G15460 and ATTaz_0_1G42060 and ATTaz_0_1G59500 and ATTaz_0_1G70150 and ATTaz_0_2G13910 and ATTaz_0_2G29660 and ATTaz_0_3G30370 and ATTaz_0_4G28460 and ATTaz_0_5G64940 and AtCg00070 and AtCg00080 and AtCg00220 and AtCg00300 and AtCg00550 and AtCg00560 and AtCg00570 and AtCg00580 and AtCg00690 and AtCg00700) or (ATTaz_0_CG10050 and ATTaz_0_CG10250 and ATTaz_0_CG10360 and ATTaz_0_CG10560 and ATTaz_0_CG10860 and ATTaz_0_1G15460 and ATTaz_0_1G42060 and ATTaz_0_1G59500 and ATTaz_0_1G70150 and ATTaz_0_2G13910 and ATTaz_0_2G29660 and ATTaz_0_3G30370 and ATTaz_0_4G28460 and ATTaz_0_5G64940 and AtCg00070 and AtCg00080 and AtCg00220 and AtCg00300 and AtCg00550 and AtCg00560 and AtCg00570 and AtCg00580 and AtCg00690 and AtCg00700) or (ATTaz_0_CG10190 and ATTaz_0_CG10250 and ATTaz_0_CG10360 and ATTaz_0_CG10570 and ATTaz_0_CG10700 and ATTaz_0_1G15460 and ATTaz_0_1G42060 and ATTaz_0_1G59500 and ATTaz_0_1G70150 and ATTaz_0_2G13910 and ATTaz_0_2G29660 and ATTaz_0_3G30370 and ATTaz_0_4G28460 and ATTaz_0_5G64940 and AtCg00070 and AtCg00080 and AtCg00220 and AtCg00300 and AtCg00550 and AtCg00560 and AtCg00570 and AtCg00580 and AtCg00690 and AtCg00700) or (ATTaz_0_CG10190 and ATTaz_0_CG10250 and ATTaz_0_CG10360 and ATTaz_0_CG10560 and ATTaz_0_CG10710 and ATTaz_0_1G15460 and ATTaz_0_1G42060 and ATTaz_0_1G59500 and ATTaz_0_1G70150 and ATTaz_0_2G13910 and ATTaz_0_2G29660 and ATTaz_0_3G30370 and ATTaz_0_4G28460 and ATTaz_0_5G64940 and AtCg00070 and AtCg00080 and AtCg00220 and AtCg00300 and AtCg00550 and AtCg00560 and AtCg00570 and AtCg00580 and AtCg00690 and AtCg00700) or (ATTaz_0_CG10050 and ATTaz_0_CG10250 and ATTaz_0_CG10360 and ATTaz_0_CG10700 and ATTaz_0_CG10710 and ATTaz_0_1G15460 and ATTaz_0_1G42060 and ATTaz_0_1G59500 and ATTaz_0_1G70150 and ATTaz_0_2G13910 and ATTaz_0_2G29660 and ATTaz_0_3G30370 and ATTaz_0_4G28460 and ATTaz_0_5G64940 and AtCg00070 and AtCg00080 and AtCg00220 and AtCg00300 and AtCg00550 and AtCg00560 and AtCg00570 and AtCg00580 and AtCg00690 and AtCg00700) or (ATTaz_0_CG10110 and ATTaz_0_CG10310 and ATTaz_0_CG10360 and ATTaz_0_CG10570 and ATTaz_0_CG10700 and ATTaz_0_1G15460 and ATTaz_0_1G42060 and ATTaz_0_1G59500 and ATTaz_0_1G70150 and ATTaz_0_2G13910 and ATTaz_0_2G29660 and ATTaz_0_3G30370 and ATTaz_0_4G28460 and ATTaz_0_5G64940 and AtCg00070 and AtCg00080 and AtCg00220 and AtCg00300 and AtCg00550 and AtCg00560 and AtCg00570 and AtCg00580 and AtCg00690 and AtCg00700) or (ATTaz_0_CG10110 and ATTaz_0_CG10310 and ATTaz_0_CG10360 and ATTaz_0_CG10560 and ATTaz_0_CG10710 and ATTaz_0_1G15460 and ATTaz_0_1G42060 and ATTaz_0_1G59500 and ATTaz_0_1G70150 and ATTaz_0_2G13910 and ATTaz_0_2G29660 and ATTaz_0_3G30370 and ATTaz_0_4G28460 and ATTaz_0_5G64940 and AtCg00070 and AtCg00080 and AtCg00220 and AtCg00300 and AtCg00550 and AtCg00560 and AtCg00570 and AtCg00580 and AtCg00690 and AtCg00700) or (ATTaz_0_CG10190 and ATTaz_0_CG10310 and ATTaz_0_CG10360 and ATTaz_0_CG10560 and ATTaz_0_CG10570 and ATTaz_0_1G15460 and ATTaz_0_1G42060 and ATTaz_0_1G59500 and ATTaz_0_1G70150 and ATTaz_0_2G13910 and ATTaz_0_2G29660 and ATTaz_0_3G30370 and ATTaz_0_4G28460 and ATTaz_0_5G64940 and AtCg00070 and AtCg00080 and AtCg00220 and AtCg00300 and AtCg00550 and AtCg00560 and AtCg00570 and AtCg00580 and AtCg00690 and AtCg00700) or (ATTaz_0_CG10110 and ATTaz_0_CG10250 and ATTaz_0_CG10360 and ATTaz_0_CG10570 and ATTaz_0_CG10700 and ATTaz_0_1G15460 and ATTaz_0_1G42060 and ATTaz_0_1G59500 and ATTaz_0_1G70150 and ATTaz_0_2G13910 and ATTaz_0_2G29660 and ATTaz_0_3G30370 and ATTaz_0_4G28460 and ATTaz_0_5G64940 and AtCg00070 and AtCg00080 and AtCg00220 and AtCg00300 and AtCg00550 and AtCg00560 and AtCg00570 and AtCg00580 and AtCg00690 and AtCg00700) or (ATTaz_0_CG10110 and ATTaz_0_CG10250 and ATTaz_0_CG10360 and ATTaz_0_CG10560 and ATTaz_0_CG10710 and ATTaz_0_1G15460 and ATTaz_0_1G42060 and ATTaz_0_1G59500 and ATTaz_0_1G70150 and ATTaz_0_2G13910 and ATTaz_0_2G29660 and ATTaz_0_3G30370 and ATTaz_0_4G28460 and ATTaz_0_5G64940 and AtCg00070 and AtCg00080 and AtCg00220 and AtCg00300 and AtCg00550 and AtCg00560 and AtCg00570 and AtCg00580 and AtCg00690 and AtCg00700) or (ATTaz_0_CG10050 and ATTaz_0_CG10310 and ATTaz_0_CG10360 and ATTaz_0_CG10570 and ATTaz_0_CG10700 and ATTaz_0_1G15460 and ATTaz_0_1G42060 and ATTaz_0_1G59500 and ATTaz_0_1G70150 and ATTaz_0_2G13910 and ATTaz_0_2G29660 and ATTaz_0_3G30370 and ATTaz_0_4G28460 and ATTaz_0_5G64940 and AtCg00070 and AtCg00080 and AtCg00220 and AtCg00300 and AtCg00550 and AtCg00560 and AtCg00570 and AtCg00580 and AtCg00690 and AtCg00700) or (ATTaz_0_CG10050 and ATTaz_0_CG10310 and ATTaz_0_CG10360 and ATTaz_0_CG10560 and ATTaz_0_CG10710 and ATTaz_0_1G15460 and ATTaz_0_1G42060 and ATTaz_0_1G59500 and ATTaz_0_1G70150 and ATTaz_0_2G13910 and ATTaz_0_2G29660 and ATTaz_0_3G30370 and ATTaz_0_4G28460 and ATTaz_0_5G64940 and AtCg00070 and AtCg00080 and AtCg00220 and AtCg00300 and AtCg00550 and AtCg00560 and AtCg00570 and AtCg00580 and AtCg00690 and AtCg00700) or (ATTaz_0_CG10190 and ATTaz_0_CG10250 and ATTaz_0_CG10360 and ATTaz_0_CG10560 and ATTaz_0_CG10570 and ATTaz_0_1G15460 and ATTaz_0_1G42060 and ATTaz_0_1G59500 and ATTaz_0_1G70150 and ATTaz_0_2G13910 and ATTaz_0_2G29660 and ATTaz_0_3G30370 and ATTaz_0_4G28460 and ATTaz_0_5G64940 and AtCg00070 and AtCg00080 and AtCg00220 and AtCg00300 and AtCg00550 and AtCg00560 and AtCg00570 and AtCg00580 and AtCg00690 and AtCg00700) or (ATTaz_0_CG10050 and ATTaz_0_CG10250 and ATTaz_0_CG10360 and ATTaz_0_CG10570 and ATTaz_0_CG10700 and ATTaz_0_1G15460 and ATTaz_0_1G42060 and ATTaz_0_1G59500 and ATTaz_0_1G70150 and ATTaz_0_2G13910 and ATTaz_0_2G29660 and ATTaz_0_3G30370 and ATTaz_0_4G28460 and ATTaz_0_5G64940 and AtCg00070 and AtCg00080 and AtCg00220 and AtCg00300 and AtCg00550 and AtCg00560 and AtCg00570 and AtCg00580 and AtCg00690 and AtCg00700) or (ATTaz_0_CG10050 and ATTaz_0_CG10250 and ATTaz_0_CG10360 and ATTaz_0_CG10560 and ATTaz_0_CG10710 and ATTaz_0_1G15460 and ATTaz_0_1G42060 and ATTaz_0_1G59500 and ATTaz_0_1G70150 and ATTaz_0_2G13910 and ATTaz_0_2G29660 and ATTaz_0_3G30370 and ATTaz_0_4G28460 and ATTaz_0_5G64940 and AtCg00070 and AtCg00080 and AtCg00220 and AtCg00300 and AtCg00550 and AtCg00560 and AtCg00570 and AtCg00580 and AtCg00690 and AtCg00700) or (ATTaz_0_CG10110 and ATTaz_0_CG10310 and ATTaz_0_CG10360 and ATTaz_0_CG10560 and ATTaz_0_CG10570 and ATTaz_0_1G15460 and ATTaz_0_1G42060 and ATTaz_0_1G59500 and ATTaz_0_1G70150 and ATTaz_0_2G13910 and ATTaz_0_2G29660 and ATTaz_0_3G30370 and ATTaz_0_4G28460 and ATTaz_0_5G64940 and AtCg00070 and AtCg00080 and AtCg00220 and AtCg00300 and AtCg00550 and AtCg00560 and AtCg00570 and AtCg00580 and AtCg00690 and AtCg00700) or (ATTaz_0_CG10110 and ATTaz_0_CG10250 and ATTaz_0_CG10360 and ATTaz_0_CG10560 and ATTaz_0_CG10570 and ATTaz_0_1G15460 and ATTaz_0_1G42060 and ATTaz_0_1G59500 and ATTaz_0_1G70150 and ATTaz_0_2G13910 and ATTaz_0_2G29660 and ATTaz_0_3G30370 and ATTaz_0_4G28460 and ATTaz_0_5G64940 and AtCg00070 and AtCg00080 and AtCg00220 and AtCg00300 and AtCg00550 and AtCg00560 and AtCg00570 and AtCg00580 and AtCg00690 and AtCg00700) or (ATTaz_0_CG10050 and ATTaz_0_CG10310 and ATTaz_0_CG10360 and ATTaz_0_CG10560 and ATTaz_0_CG10570 and ATTaz_0_1G15460 and ATTaz_0_1G42060 and ATTaz_0_1G59500 and ATTaz_0_1G70150 and ATTaz_0_2G13910 and ATTaz_0_2G29660 and ATTaz_0_3G30370 and ATTaz_0_4G28460 and ATTaz_0_5G64940 and AtCg00070 and AtCg00080 and AtCg00220 and AtCg00300 and AtCg00550 and AtCg00560 and AtCg00570 and AtCg00580 and AtCg00690 and AtCg00700) or (ATTaz_0_CG10050 and ATTaz_0_CG10250 and ATTaz_0_CG10360 and ATTaz_0_CG10560 and ATTaz_0_CG10570 and ATTaz_0_1G15460 and ATTaz_0_1G42060 and ATTaz_0_1G59500 and ATTaz_0_1G70150 and ATTaz_0_2G13910 and ATTaz_0_2G29660 and ATTaz_0_3G30370 and ATTaz_0_4G28460 and ATTaz_0_5G64940 and AtCg00070 and AtCg00080 and AtCg00220 and AtCg00300 and AtCg00550 and AtCg00560 and AtCg00570 and AtCg00580 and AtCg00690 and AtCg00700) or (ATTaz_0_CG10310 and ATTaz_0_CG10360 and ATTaz_0_CG10990 and ATTaz_0_CG11080 and ATTaz_0_CG11200 and ATTaz_0_1G15460 and ATTaz_0_1G42060 and ATTaz_0_1G59500 and ATTaz_0_1G70150 and ATTaz_0_2G13910 and ATTaz_0_2G29660 and ATTaz_0_3G30370 and ATTaz_0_4G14310 and ATTaz_0_5G64940 and AtCg00070 and AtCg00080 and AtCg00220 and AtCg00300 and AtCg00550 and AtCg00560 and AtCg00570 and AtCg00580 and AtCg00690 and AtCg00700) or (ATTaz_0_CG10250 and ATTaz_0_CG10360 and ATTaz_0_CG10990 and ATTaz_0_CG11080 and ATTaz_0_CG11200 and ATTaz_0_1G15460 and ATTaz_0_1G42060 and ATTaz_0_1G59500 and ATTaz_0_1G70150 and ATTaz_0_2G13910 and ATTaz_0_2G29660 and ATTaz_0_3G30370 and ATTaz_0_4G14310 and ATTaz_0_5G64940 and AtCg00070 and AtCg00080 and AtCg00220 and AtCg00300 and AtCg00550 and AtCg00560 and AtCg00570 and AtCg00580 and AtCg00690 and AtCg00700) or (ATTaz_0_CG10310 and ATTaz_0_CG10360 and ATTaz_0_CG10990 and ATTaz_0_CG11000 and ATTaz_0_CG11200 and ATTaz_0_1G15460 and ATTaz_0_1G42060 and ATTaz_0_1G59500 and ATTaz_0_1G70150 and ATTaz_0_2G13910 and ATTaz_0_2G29660 and ATTaz_0_3G30370 and ATTaz_0_4G14310 and ATTaz_0_5G64940 and AtCg00070 and AtCg00080 and AtCg00220 and AtCg00300 and AtCg00550 and AtCg00560 and AtCg00570 and AtCg00580 and AtCg00690 and AtCg00700) or (ATTaz_0_CG10310 and ATTaz_0_CG10360 and ATTaz_0_CG10850 and ATTaz_0_CG11080 and ATTaz_0_CG11200 and ATTaz_0_1G15460 and ATTaz_0_1G42060 and ATTaz_0_1G59500 and ATTaz_0_1G70150 and ATTaz_0_2G13910 and ATTaz_0_2G29660 and ATTaz_0_3G30370 and ATTaz_0_4G14310 and ATTaz_0_5G64940 and AtCg00070 and AtCg00080 and AtCg00220 and AtCg00300 and AtCg00550 and AtCg00560 and AtCg00570 and AtCg00580 and AtCg00690 and AtCg00700) or (ATTaz_0_CG10250 and ATTaz_0_CG10360 and ATTaz_0_CG10990 and ATTaz_0_CG11000 and ATTaz_0_CG11200 and ATTaz_0_1G15460 and ATTaz_0_1G42060 and ATTaz_0_1G59500 and ATTaz_0_1G70150 and ATTaz_0_2G13910 and ATTaz_0_2G29660 and ATTaz_0_3G30370 and ATTaz_0_4G14310 and ATTaz_0_5G64940 and AtCg00070 and AtCg00080 and AtCg00220 and AtCg00300 and AtCg00550 and AtCg00560 and AtCg00570 and AtCg00580 and AtCg00690 and AtCg00700) or (ATTaz_0_CG10250 and ATTaz_0_CG10360 and ATTaz_0_CG10850 and ATTaz_0_CG11080 and ATTaz_0_CG11200 and ATTaz_0_1G15460 and ATTaz_0_1G42060 and ATTaz_0_1G59500 and ATTaz_0_1G70150 and ATTaz_0_2G13910 and ATTaz_0_2G29660 and ATTaz_0_3G30370 and ATTaz_0_4G14310 and ATTaz_0_5G64940 and AtCg00070 and AtCg00080 and AtCg00220 and AtCg00300 and AtCg00550 and AtCg00560 and AtCg00570 and AtCg00580 and AtCg00690 and AtCg00700) or (ATTaz_0_CG10310 and ATTaz_0_CG10360 and ATTaz_0_CG10860 and ATTaz_0_CG10990 and ATTaz_0_CG11200 and ATTaz_0_1G15460 and ATTaz_0_1G42060 and ATTaz_0_1G59500 and ATTaz_0_1G70150 and ATTaz_0_2G13910 and ATTaz_0_2G29660 and ATTaz_0_3G30370 and ATTaz_0_4G14310 and ATTaz_0_5G64940 and AtCg00070 and AtCg00080 and AtCg00220 and AtCg00300 and AtCg00550 and AtCg00560 and AtCg00570 and AtCg00580 and AtCg00690 and AtCg00700) or (ATTaz_0_CG10310 and ATTaz_0_CG10360 and ATTaz_0_CG10850 and ATTaz_0_CG11000 and ATTaz_0_CG11200 and ATTaz_0_1G15460 and ATTaz_0_1G42060 and ATTaz_0_1G59500 and ATTaz_0_1G70150 and ATTaz_0_2G13910 and ATTaz_0_2G29660 and ATTaz_0_3G30370 and ATTaz_0_4G14310 and ATTaz_0_5G64940 and AtCg00070 and AtCg00080 and AtCg00220 and AtCg00300 and AtCg00550 and AtCg00560 and AtCg00570 and AtCg00580 and AtCg00690 and AtCg00700) or (ATTaz_0_CG10250 and ATTaz_0_CG10360 and ATTaz_0_CG10860 and ATTaz_0_CG10990 and ATTaz_0_CG11200 and ATTaz_0_1G15460 and ATTaz_0_1G42060 and ATTaz_0_1G59500 and ATTaz_0_1G70150 and ATTaz_0_2G13910 and ATTaz_0_2G29660 and ATTaz_0_3G30370 and ATTaz_0_4G14310 and ATTaz_0_5G64940 and AtCg00070 and AtCg00080 and AtCg00220 and AtCg00300 and AtCg00550 and AtCg00560 and AtCg00570 and AtCg00580 and AtCg00690 and AtCg00700) or (ATTaz_0_CG10250 and ATTaz_0_CG10360 and ATTaz_0_CG10850 and ATTaz_0_CG11000 and ATTaz_0_CG11200 and ATTaz_0_1G15460 and ATTaz_0_1G42060 and ATTaz_0_1G59500 and ATTaz_0_1G70150 and ATTaz_0_2G13910 and ATTaz_0_2G29660 and ATTaz_0_3G30370 and ATTaz_0_4G14310 and ATTaz_0_5G64940 and AtCg00070 and AtCg00080 and AtCg00220 and AtCg00300 and AtCg00550 and AtCg00560 and AtCg00570 and AtCg00580 and AtCg00690 and AtCg00700) or (ATTaz_0_CG10310 and ATTaz_0_CG10360 and ATTaz_0_CG10700 and ATTaz_0_CG11080 and ATTaz_0_CG11200 and ATTaz_0_1G15460 and ATTaz_0_1G42060 and ATTaz_0_1G59500 and ATTaz_0_1G70150 and ATTaz_0_2G13910 and ATTaz_0_2G29660 and ATTaz_0_3G30370 and ATTaz_0_4G14310 and ATTaz_0_5G64940 and AtCg00070 and AtCg00080 and AtCg00220 and AtCg00300 and AtCg00550 and AtCg00560 and AtCg00570 and AtCg00580 and AtCg00690 and AtCg00700) or (ATTaz_0_CG10250 and ATTaz_0_CG10360 and ATTaz_0_CG10700 and ATTaz_0_CG11080 and ATTaz_0_CG11200 and ATTaz_0_1G15460 and ATTaz_0_1G42060 and ATTaz_0_1G59500 and ATTaz_0_1G70150 and ATTaz_0_2G13910 and ATTaz_0_2G29660 and ATTaz_0_3G30370 and ATTaz_0_4G14310 and ATTaz_0_5G64940 and AtCg00070 and AtCg00080 and AtCg00220 and AtCg00300 and AtCg00550 and AtCg00560 and AtCg00570 and AtCg00580 and AtCg00690 and AtCg00700) or (ATTaz_0_CG10310 and ATTaz_0_CG10360 and ATTaz_0_CG10850 and ATTaz_0_CG10860 and ATTaz_0_CG11200 and ATTaz_0_1G15460 and ATTaz_0_1G42060 and ATTaz_0_1G59500 and ATTaz_0_1G70150 and ATTaz_0_2G13910 and ATTaz_0_2G29660 and ATTaz_0_3G30370 and ATTaz_0_4G14310 and ATTaz_0_5G64940 and AtCg00070 and AtCg00080 and AtCg00220 and AtCg00300 and AtCg00550 and AtCg00560 and AtCg00570 and AtCg00580 and AtCg00690 and AtCg00700) or (ATTaz_0_CG10310 and ATTaz_0_CG10360 and ATTaz_0_CG10710 and ATTaz_0_CG10990 and ATTaz_0_CG11200 and ATTaz_0_1G15460 and ATTaz_0_1G42060 and ATTaz_0_1G59500 and ATTaz_0_1G70150 and ATTaz_0_2G13910 and ATTaz_0_2G29660 and ATTaz_0_3G30370 and ATTaz_0_4G14310 and ATTaz_0_5G64940 and AtCg00070 and AtCg00080 and AtCg00220 and AtCg00300 and AtCg00550 and AtCg00560 and AtCg00570 and AtCg00580 and AtCg00690 and AtCg00700) or (ATTaz_0_CG10310 and ATTaz_0_CG10360 and ATTaz_0_CG10700 and ATTaz_0_CG11000 and ATTaz_0_CG11200 and ATTaz_0_1G15460 and ATTaz_0_1G42060 and ATTaz_0_1G59500 and ATTaz_0_1G70150 and ATTaz_0_2G13910 and ATTaz_0_2G29660 and ATTaz_0_3G30370 and ATTaz_0_4G14310 and ATTaz_0_5G64940 and AtCg00070 and AtCg00080 and AtCg00220 and AtCg00300 and AtCg00550 and AtCg00560 and AtCg00570 and AtCg00580 and AtCg00690 and AtCg00700) or (ATTaz_0_CG10250 and ATTaz_0_CG10360 and ATTaz_0_CG10850 and ATTaz_0_CG10860 and ATTaz_0_CG11200 and ATTaz_0_1G15460 and ATTaz_0_1G42060 and ATTaz_0_1G59500 and ATTaz_0_1G70150 and ATTaz_0_2G13910 and ATTaz_0_2G29660 and ATTaz_0_3G30370 and ATTaz_0_4G14310 and ATTaz_0_5G64940 and AtCg00070 and AtCg00080 and AtCg00220 and AtCg00300 and AtCg00550 and AtCg00560 and AtCg00570 and AtCg00580 and AtCg00690 and AtCg00700) or (ATTaz_0_CG10310 and ATTaz_0_CG10360 and ATTaz_0_CG10560 and ATTaz_0_CG11080 and ATTaz_0_CG11200 and ATTaz_0_1G15460 and ATTaz_0_1G42060 and ATTaz_0_1G59500 and ATTaz_0_1G70150 and ATTaz_0_2G13910 and ATTaz_0_2G29660 and ATTaz_0_3G30370 and ATTaz_0_4G14310 and ATTaz_0_5G64940 and AtCg00070 and AtCg00080 and AtCg00220 and AtCg00300 and AtCg00550 and AtCg00560 and AtCg00570 and AtCg00580 and AtCg00690 and AtCg00700) or (ATTaz_0_CG10250 and ATTaz_0_CG10360 and ATTaz_0_CG10710 and ATTaz_0_CG10990 and ATTaz_0_CG11200 and ATTaz_0_1G15460 and ATTaz_0_1G42060 and ATTaz_0_1G59500 and ATTaz_0_1G70150 and ATTaz_0_2G13910 and ATTaz_0_2G29660 and ATTaz_0_3G30370 and ATTaz_0_4G14310 and ATTaz_0_5G64940 and AtCg00070 and AtCg00080 and AtCg00220 and AtCg00300 and AtCg00550 and AtCg00560 and AtCg00570 and AtCg00580 and AtCg00690 and AtCg00700) or (ATTaz_0_CG10250 and ATTaz_0_CG10360 and ATTaz_0_CG10700 and ATTaz_0_CG11000 and ATTaz_0_CG11200 and ATTaz_0_1G15460 and ATTaz_0_1G42060 and ATTaz_0_1G59500 and ATTaz_0_1G70150 and ATTaz_0_2G13910 and ATTaz_0_2G29660 and ATTaz_0_3G30370 and ATTaz_0_4G14310 and ATTaz_0_5G64940 and AtCg00070 and AtCg00080 and AtCg00220 and AtCg00300 and AtCg00550 and AtCg00560 and AtCg00570 and AtCg00580 and AtCg00690

Subsystem: Lightreactions